One subsystem of Model Exported from COBRA Toolbox (faepimnipa/GEMs_bacteria), a genome-scale metabolic model of an organism or community that the file does not name: 52 reactions and 45 genes.

1. r_0013, EC 2.4.2.10
   pyrophosphate + Orotidine 5-phosphate ⇌ Orotate + 5-Phospho-alpha-D-ribose 1-diphosphate  (cytosol)
   Genes: COBRAProtein31

2. r_0500, EC 1.3.98.1
   O2 + (S)-Dihydroorotate ⇌ Orotate + Hydrogen peroxide  (cytosol)
   Genes: COBRAProtein46

3. r_0622, EC 1.3.5.2
   (S)-Dihydroorotate + Quinone ⇌ Orotate + Hydroquinone  (cytosol)
   Genes: COBRAProtein46

4. r_0069, EC 2.4.2.9
   Uracil + 5-Phospho-alpha-D-ribose 1-diphosphate ⇌ pyrophosphate + UMP  (cytosol)
   Genes: COBRAProtein578

5. r_0181, EC 2.7.4.14, 2.7.4.22
   ATP + UMP ⇌ ADP + UDP  (cytosol)
   Genes: COBRAProtein234 or COBRAProtein164 or COBRAProtein260

6. r_0358, EC 3.1.3.5
   H2O + UMP → H+ + orthophosphate + Uridine  (cytosol)
   Genes: COBRAProtein270 or COBRAProtein870

7. r_0944
   H+ + orthophosphate + Uridine ⇌ Uracil + alpha-D-Ribose 1-phosphate  (cytosol)

8. r_0007, EC 2.4.2.4
   H+ + Deoxyuridine + orthophosphate ⇌ 2-Deoxy-D-ribose 1-phosphate + Uracil  (cytosol)
   Genes: COBRAProtein577

9. r_0631, EC 2.4.2.4
   orthophosphate + Thymidine ⇌ 2-Deoxy-D-ribose 1-phosphate + Thymine  (cytosol)
   Genes: COBRAProtein577

10. r_0502, EC 1.3.1.2
   NADP+ + 5,6-Dihydrothymine ⇌ H+ + NADPH + Thymine  (cytosol)
   Genes: COBRAProtein402

11. r_0632, EC 1.3.1.1
   NAD+ + 5,6-Dihydrothymine ⇌ H+ + NADH + Thymine  (cytosol)
   Genes: COBRAProtein402

12. r_0365, EC 1.3.1.1
   NAD+ + 5,6-dihydrouracil ⇌ H+ + NADH + Uracil  (cytosol)
   Genes: COBRAProtein402

13. r_0053, EC 3.5.2.2
   H2O + 5,6-Dihydrothymine → H+ + 3-Ureidoisobutyrate  (cytosol)
   Genes: COBRAProtein403

14. r_0147, EC 3.5.1.6
   H+ + H2O + 3-Ureidoisobutyrate → Ammonia + CO2 + D-3-Amino-isobutanoate  (cytosol)
   Genes: COBRAProtein766

15. r_0145, EC 3.5.2.3
   H2O + 5-Methylcytosine → Ammonia + Thymine  (cytosol)
   Genes: COBRAProtein713

16. r_0296, EC 2.7.4.6
   ATP + UDP ⇌ ADP + UTP  (cytosol)
   Genes: COBRAProtein182

17. r_0096, EC 2.7.7.6
   2.6 ATP + 1.6 H2O + GTP + CTP + UTP → 1.6 H+ + 4 pyrophosphate + 1.6 orthophosphate + 1.6 ADP + 4 RNA  (cytosol)
   Genes: COBRAProtein145

18. r_0216, EC 6.3.4.2
   ATP + H2O + L-Glutamine + UTP → 2 H+ + L-Glutamate + orthophosphate + ADP + CTP  (cytosol)
   Genes: COBRAProtein242 or COBRAProtein544

19. r_0080, EC 2.7.4.6
   ATP + CDP ⇌ ADP + CTP  (cytosol)
   Genes: COBRAProtein182

20. r_0397, EC 3.5.4.13
   H2O + CTP → Ammonia + UTP  (cytosol)
   Genes: COBRAProtein45

21. r_0623, EC 3.6.1.9, 3.6.1.-
   H2O + UTP → pyrophosphate + UMP  (cytosol)
   Genes: COBRAProtein252 or COBRAProtein515 or COBRAProtein516 or COBRAProtein517

22. r_0624, EC 6.3.4.2
   ATP + Ammonia + UTP → H+ + orthophosphate + ADP + CTP  (cytosol)
   Genes: COBRAProtein242

23. r_0625, EC 3.6.1.9
   H2O + CTP → pyrophosphate + CMP  (cytosol)
   Genes: COBRAProtein252

24. r_0486, EC 2.6.1.18
   L-Glutamate + (S)-Methylmalonate semialdehyde ⇌ 2-Oxoglutarate + L-3-Amino-isobutanoate  (cytosol)
   Genes: COBRAProtein913 and COBRAProtein914

25. r_0300, EC 4.1.1.23
   H+ + Orotidine 5-phosphate → CO2 + UMP  (cytosol)
   Genes: COBRAProtein605

26. r_0359, EC 3.1.3.-, 3.1.3.5
   H2O + CMP → H+ + orthophosphate + Cytidine  (cytosol)
   Genes: COBRAProtein871 or COBRAProtein872 or COBRAProtein873 or COBRAProtein874 or COBRAProtein875 or COBRAProtein270 or COBRAProtein870

27. r_0159, EC 3.5.4.5
   H2O + Cytidine → Ammonia + Uridine  (cytosol)
   Genes: COBRAProtein575

28. r_0498, EC 3.2.2.8
   H2O + Cytidine → Cytosine + D-Ribose  (cytosol)
   Genes: COBRAProtein916

29. r_0018, EC 3.5.4.1
   H2O + Cytosine → Ammonia + Uracil  (cytosol)
   Genes: COBRAProtein713

30. r_0364, EC 3.5.1.6
   H+ + H2O + N-Carbamoyl-beta-alanine ⇌ Ammonia + CO2 + beta-Alanine  (cytosol)
   Genes: COBRAProtein766

31. r_0373, EC 3.1.3.-
   H2O + dCMP → H+ + orthophosphate + Deoxycytidine  (cytosol)
   Genes: COBRAProtein871 or COBRAProtein872 or COBRAProtein873 or COBRAProtein874 or COBRAProtein875

32. r_0290, EC 3.5.4.5
   H2O + Deoxycytidine → Ammonia + Deoxyuridine  (cytosol)
   Genes: COBRAProtein575

33. r_0118, EC 2.7.1.21
   ATP + Deoxyuridine → ADP + dUMP  (cytosol)
   Genes: COBRAProtein386

34. r_0187, EC 2.1.1.45
   dUMP + 5,10-Methylenetetrahydrofolate → 7,8-Dihydrofolate + dTMP  (cytosol)
   Genes: COBRAProtein360

35. r_0198, EC 2.7.4.9
   ATP + dTMP ⇌ ADP + dTDP  (cytosol)
   Genes: COBRAProtein316

36. r_0151, EC 2.7.4.6
   ATP + dTDP ⇌ ADP + dTTP  (cytosol)
   Genes: COBRAProtein182

37. r_0633, EC 3.6.1.9, 3.6.1.-
   H2O + dTTP → pyrophosphate + dTMP  (cytosol)
   Genes: COBRAProtein252 or COBRAProtein515 or COBRAProtein516 or COBRAProtein517

38. r_0369, EC 3.1.3.-
   H2O + dTMP → H+ + orthophosphate + Thymidine  (cytosol)
   Genes: COBRAProtein871 or COBRAProtein872 or COBRAProtein873 or COBRAProtein874 or COBRAProtein875

39. r_0253, EC 2.7.1.21
   ATP + Thymidine → ADP + dTMP  (cytosol)
   Genes: COBRAProtein386 or COBRAProtein122

40. r_0626, EC 2.7.4.9
   ATP + dUMP → ADP + dUDP  (cytosol)
   Genes: COBRAProtein316

41. r_0079, EC 2.7.4.6
   ATP + dUDP ⇌ ADP + dUTP  (cytosol)
   Genes: COBRAProtein182

42. r_0104, EC 3.6.1.23
   H2O + dUTP → pyrophosphate + dUMP  (cytosol)
   Genes: COBRAProtein608

43. r_0629, EC 3.1.3.-
   H2O + dUMP → H+ + Deoxyuridine + orthophosphate  (cytosol)
   Genes: COBRAProtein871 or COBRAProtein872 or COBRAProtein873 or COBRAProtein874 or COBRAProtein875

44. r_0386, EC 2.7.4.25
   ATP + CMP ⇌ ADP + CDP  (cytosol)
   Genes: COBRAProtein598

45. r_0029, EC 1.17.4.1
   CDP + Reduced thioredoxin → H2O + dCDP + Oxidized thioredoxin  (cytosol)
   Genes: COBRAProtein717 and COBRAProtein308 and COBRAProtein307

46. r_0023, EC 2.7.4.6
   ATP + dCDP ⇌ ADP + dCTP  (cytosol)
   Genes: COBRAProtein182

47. r_0450, EC 3.5.4.13
   H2O + dCTP → Ammonia + dUTP  (cytosol)
   Genes: COBRAProtein45

48. r_0504, EC 2.7.4.25
   ATP + dCMP ⇌ ADP + dCDP  (cytosol)
   Genes: COBRAProtein598

49. r_0462, EC 1.6.4.5, 1.8.1.9
   H+ + NADPH + Oxidized thioredoxin ⇌ NADP+ + Reduced thioredoxin  (cytosol)
   Genes: (COBRAProtein309 and COBRAProtein901 and COBRAProtein902) or COBRAProtein309

50. r_0627, EC 1.17.4.1
   Reduced thioredoxin + UDP → H2O + Oxidized thioredoxin + dUDP  (cytosol)
   Genes: COBRAProtein306 or COBRAProtein307 or COBRAProtein308

51. r_0628, EC 3.1.3.6
   H2O + 3'-CMP → orthophosphate + Cytidine  (cytosol)
   Genes: COBRAProtein270

52. r_0630, EC 3.1.3.6
   H2O + 3'-UMP → orthophosphate + Uridine  (cytosol)
   Genes: COBRAProtein270

Genes: COBRAProtein577, COBRAProtein31, COBRAProtein713, COBRAProtein182, COBRAProtein717, COBRAProtein308, COBRAProtein307, COBRAProtein403, COBRAProtein578, COBRAProtein145, COBRAProtein608, COBRAProtein386, COBRAProtein766, COBRAProtein575, COBRAProtein234, COBRAProtein164, COBRAProtein260, COBRAProtein360, COBRAProtein316, COBRAProtein242, COBRAProtein544, COBRAProtein122, COBRAProtein605, COBRAProtein270, COBRAProtein870, COBRAProtein871, COBRAProtein872, COBRAProtein873, COBRAProtein874, COBRAProtein875, COBRAProtein402, COBRAProtein598, COBRAProtein45, COBRAProtein309, COBRAProtein901, COBRAProtein902, COBRAProtein913, COBRAProtein914, COBRAProtein916, COBRAProtein46, COBRAProtein252, COBRAProtein515, COBRAProtein516, COBRAProtein517, COBRAProtein306

Subsystem: Pyrimidine Metabolism